Toluene degradation in Bacillus megaterium (strain ATCC 12872 / QMB1551)
Subsystem of Path2Models BMID000000140553, a genome-scale metabolic model of Bacillus megaterium (strain ATCC 12872 / QMB1551). It holds 1 reaction and 1 gene.
The model assigns no subsystems; reactions are grouped by the KEGG pathway of their KEGG reaction, so a group may be only a fragment of its pathway. Arrows are two-way because the pipeline did not curate directions.

1. R05599, EC 4.2.1.-
   H2O + (E)-2-benzylidenesuccinyl-CoA(5-) <-> 2-carboxymethyl-3-hydroxyphenylpropionyl-CoA  (intracellular)
   Genes: MetaCyc_GHSY_5007_MONOMER